# Cardiolipin Biosynthesis CL(i-12:0/13:0/a-17:0/24:0) (SMP0669898)

Organism: Rattus norvegicus
Category: Metabolite Pathway / Metabolic
Propagated by homology from SMP0228113

## Summary
Cardiolipin (CL) is an important component of the inner mitochondrial membrane where it constitutes about 20% of the total lipid composition. It is essential for the optimal function of numerous enzymes that are involved in mitochondrial energy metabolism (Wikipedia). Cardiolipin biosynthesis occurs mainly in the mitochondria, but there also exists an alternative synthesis route for CDP-diacylglycerol that takes place in the endoplasmic reticulum. This second route may supplement this pathway. All membrane-localized enzymes are coloured dark green in the image. First, dihydroxyacetone phosphate (or glycerone phosphate) from glycolysis is used by the cytosolic enzyme glycerol-3-phosphate dehydrogenase [NAD(+)] to synthesize sn-glycerol 3-phosphate. Second, the mitochondrial outer membrane enzyme glycerol-3-phosphate acyltransferase esterifies an acyl-group to the sn-1 position of sn-glycerol 3-phosphate to form 1-acyl-sn-glycerol 3-phosphate (lysophosphatidic acid or LPA). Third, the enzyme 1-acyl-sn-glycerol-3-phosphate acyltransferase converts LPA into phosphatidic acid (PA or 1,2-diacyl-sn-glycerol 3-phosphate) by esterifying an acyl-group to the sn-2 position of the glycerol backbone. PA is then transferred to the inner mitochondrial membrane to continue cardiolipin synthesis. Fourth, magnesium-dependent phosphatidate cytidylyltransferase catalyzes the conversion of PA into CDP-diacylglycerol. Fifth, CDP-diacylglycerol--glycerol-3-phosphate 3-phosphatidyltransferase synthesizes phosphatidylglycerophosphate (PGP). Sixth, phosphatidylglycerophosphatase and protein-tyrosine phosphatase dephosphorylates PGP to form phosphatidylglycerol (PG). Last, cardiolipin synthase catalyzes the synthesis of cardiolipin by transferring a phosphatidyl group from a second CDP-diacylglycerol to PG. It requires a divalent metal cation cofactor.

## References
PMID 15057822, PMID 22673903, PMID 15489334, PMID 15632090